One subsystem of Gut microbiome atlas model msp_1241, a genome-scale metabolic model of Alistipes sp. Zagget8 (metagenomic species pangenome msp_1241): 7 reactions.
The model file names no subsystems; reactions are grouped by the subsystem or pathway that their identifiers have in BiGG, VMH, KEGG or MetaCyc, so a group may be only a fragment of its pathway.

- ATP + D-Ribose → ADP + ribose-5-phosphate in the cytosol. ATP:D-ribose 5-phosphotransferase (EC 2.7.1.15), no gene assigned.
- ATP + ribose-5-phosphate → AMP + PRPP in the cytosol. ATP:D-ribose-5-phosphate pyrophosphotransferase (EC 2.7.6.1), no gene assigned.
- Ribose 1-phosphate ⇌ ribose-5-phosphate in the cytosol. D-Ribose 1,5-phosphomutase (EC 5.4.2.2, 5.4.2.7), no gene assigned.
- deoxyribose-5-phosphate ⇌ Acetaldehyde + Glyceraldehyde3-phosphate in the cytosol. 2-Deoxy-D-ribose-5-phosphate acetaldehyde-lyase (EC 4.1.2.4), no gene assigned.
- Glyceraldehyde3-phosphate + Sedoheptulose7-phosphate ⇌ D-fructose-6-phosphate + D-Erythrose4-phosphate in the cytosol. Sedoheptulose-7-phosphate:D-glyceraldehyde-3-phosphate (EC 2.2.1.2), no gene assigned.
- ATP + 2-keto-3-deoxygluconate → ADP + 2-Keto-3-deoxy-6-phosphogluconate in the cytosol. ATP:2-dehydro-3-deoxy-D-gluconate 6-phosphotransferase (EC 2.7.1.45), no gene assigned.
- ADP + deoxyribose-5-phosphate ⇌ ATP + Thyminose in the cytosol. Deoxyribokinase (EC 2.7.1.15), no gene assigned.

Subsystem: Pentose phosphate pathway